AGORA2 Salmonella enterica subsp enterica serovar Anatum str 06 0532: Pyrimidine synthesis
Organism: Salmonella enterica subsp enterica serovar Anatum str 06 0532
23 reactions and 22 genes.

1. Carbamoyl-Phosphate Synthase (Glutamine-Hydrolysing) (CBPS), EC 6.3.5.5
   2 ATP + L-glutamine + H2O + Bicarbonate -> 2 ADP + Carbamoyl phosphate + L-glutamate + 2 H+ + phosphate  (cytosol)
   Genes: 1328326.3.1769_1.peg or 1328326.3.1770_4.peg
   Rhea 18636; KEGG R00575; MetaNetX MNXR96485

2. aspartate carbamoyltransferase (ASPCT), EC 2.1.3.2
   L-aspartate + Carbamoyl phosphate -> N-Carbamoyl-L-aspartate + H+ + phosphate  (cytosol)
   Genes: 1328326.3.1028_5.peg
   Rhea 20016; KEGG R01397; MetaNetX MNXR96080

3. Dihydroorotase (DHORTS), EC 3.5.2.3
   (S)-dihydroorotate + H2O <-> N-Carbamoyl-L-aspartate + H+  (cytosol)
   Genes: 1328326.3.3753_6.peg
   Rhea 24299; KEGG R01993; MetaNetX MNXR97428

4. CTP Synthase (Glutamine) (CTPS2), EC 6.3.4.2
   ATP + L-glutamine + H2O + UTP -> ADP + CTP + L-glutamate + 2 H+ + phosphate  (cytosol)
   Genes: 1328326.3.4292_19.peg
   Rhea 26429; KEGG R00573; MetaNetX MNXR96945

5. dihydoorotic acid dehydrogenase (quinone8) (DHORD2), EC 1.3.5.2
   (S)-dihydroorotate + Ubiquinone-8 -> Orotate + Ubiquinol-8  (cytosol)
   Genes: 1328326.3.3646_12.peg
   MetaNetX MNXR68704

6. Orotidine-5-phosphate pyrophosphate phosphoribosyltransferase (OROTPT), EC 2.4.2.10
   Orotate + 5-Phospho-alpha-D-ribose 1-diphosphate -> Orotidine 5-phosphate + Diphosphate  (cytosol)
   Genes: 1328326.3.2193_13.peg
   MetaNetX MNXR69599

7. Orotidine-5-Phosphate Decarboxylase (OMPDC), EC 4.1.1.23
   H+ + Orotidine 5-phosphate -> CO2 + UMP  (cytosol)
   Genes: 1328326.3.3375_14.peg
   Rhea 11599; KEGG R00965; MetaNetX MNXR102190

8. dihydroorotic acid (menaquinone-8) (DHORD5), EC 1.3.5.2
   (S)-dihydroorotate + Menaquinone 8 -> Menaquinol 8 + Orotate  (cytosol)
   Genes: 1328326.3.3646_12.peg
   MetaNetX MNXR26702

9. Uridine Kinase (ATP:Uridine) (URIK1), EC 2.7.1.213, 2.7.1.48
   ATP + Uridine -> ADP + H+ + UMP  (cytosol)
   Genes: L089_RS0103000 or WP_000132082.1 or (WP_021294469.1 or L089_RS0121485)
   KEGG R00964; MetaNetX MNXR105162

10. cytidine kinase (dCTP:Cytidine) (URIK10), EC 2.7.1.48
   Cytidine + dCTP -> CMP + dCDP + H+  (cytosol)
   Genes: L089_RS0103000 or (WP_021294469.1 or L089_RS0121485)
   MetaNetX MNXR73903

11. cytidine kinase (dUTP:Cytidine) (URIK11), EC 2.7.1.48
   Cytidine + dUTP -> CMP + dUDP + H+  (cytosol)
   Genes: L089_RS0103000 or (WP_021294469.1 or L089_RS0121485)
   MetaNetX MNXR73904

12. cytidine kinase (dATP:Cytidine) (URIK12), EC 2.7.1.48
   Cytidine + dATP -> CMP + dADP + H+  (cytosol)
   Genes: L089_RS0103000 or (L089_RS0121485 or WP_021294469.1)
   MetaNetX MNXR59265

13. cytidine kinase (dGTP:Cytidine) (URIK13), EC 2.7.1.48
   Cytidine + dGTP -> CMP + dGDP + H+  (cytosol)
   Genes: L089_RS0103000 or (WP_021294469.1 or L089_RS0121485)
   MetaNetX MNXR73843

14. cytidine kinase (dTTP:Cytidine) (URIK14), EC 2.7.1.48
   Cytidine + dTTP -> CMP + dTDP + H+  (cytosol)
   Genes: L089_RS0103000 or (L089_RS0121485 or WP_021294469.1)
   MetaNetX MNXR73844

15. uridine kinase (GTP:Uridine) (URIK2), EC 2.7.1.48
   GTP + Uridine -> GDP + H+ + UMP  (cytosol)
   Genes: L089_RS0103000 or WP_000132082.1 or (L089_RS0121485 or WP_021294469.1)
   KEGG R00968; MetaNetX MNXR105163

16. uridine kinase (ITP:Uridine) (URIK3), EC 2.7.1.48
   ITP(3-) + Uridine -> H+ + IDP(3-) + UMP  (cytosol)
   Genes: L089_RS0103000 or WP_000132082.1 or (L089_RS0121485 or WP_021294469.1)
   KEGG R00970; MetaNetX MNXR105164

17. uridine kinase (UTP:Uridine) (URIK4), EC 2.7.1.48
   Uridine + UTP -> H+ + UDP + UMP  (cytosol)
   Genes: L089_RS0103000 or (L089_RS0121485 or WP_021294469.1)
   MetaNetX MNXR73712

18. uridine kinase (dCTP:Uridine) (URIK5), EC 2.7.1.48
   dCTP + Uridine -> dCDP + H+ + UMP  (cytosol)
   Genes: L089_RS0103000 or (WP_021294469.1 or L089_RS0121485)
   MetaNetX MNXR73895

19. uridine kinase (dUTP:Uridine) (URIK6), EC 2.7.1.48
   dUTP + Uridine -> dUDP + H+ + UMP  (cytosol)
   Genes: L089_RS0103000 or (WP_021294469.1 or L089_RS0121485)
   MetaNetX MNXR73896

20. uridine kinase (dATP:Uridine) (URIK7), EC 2.7.1.48
   dATP + Uridine -> dADP + H+ + UMP  (cytosol)
   Genes: L089_RS0103000 or (WP_021294469.1 or L089_RS0121485)
   MetaNetX MNXR59266

21. uridine kinase (dGTP:Uridine) (URIK8), EC 2.7.1.48
   dGTP + Uridine -> dGDP + H+ + UMP  (cytosol)
   Genes: L089_RS0103000 or (L089_RS0121485 or WP_021294469.1)
   MetaNetX MNXR73814

22. uridine kinase (dTTP:Uridine) (URIK9), EC 2.7.1.48
   dTTP + Uridine -> dTDP + H+ + UMP  (cytosol)
   Genes: L089_RS0103000 or (WP_021294469.1 or L089_RS0121485)
   MetaNetX MNXR73845

23. yUMP synthetase (YUMPS), EC 4.2.1.70
   alpha-D-Ribose 5-phosphate + uracil <-> H2O + Pseudouridine 5-phosphate  (cytosol)
   Genes: (L089_RS0106405 and L089_RS0106820) or ((L089_RS0118790 or WP_000846319.1) and L089_RS0103515 and L089_RS0108640 and L089_RS0116735 and (WP_000079130.1 or L089_RS0109085) and L089_RS0119050)
   MetaNetX MNXR70083